iJB785 (BioModels BIOMD0000001083): Isoquinoline alkaloid biosynthesis
Organism: an unnamed organism
1 reaction and 1 gene.
The model assigns no subsystems; reactions are grouped by the KEGG pathway of their KEGG reaction, so a group may be only a fragment of its pathway.

- 2-Oxoglutarate + L-Tyrosine ⇌ 3-(4-Hydroxyphenyl)pyruvate + L-Glutamate in the cytosol. Tyrosine transaminase (EC 2.6.1.57, 2.6.1.5, 2.6.1.9, 2.6.1.1), encoded by SYNPCC7942_RS12930. Rhea 15094, 15096; KEGG R00734; MetaNetX MNXR105000.